One subsystem of Path2Models BMID000000142149, a genome-scale metabolic model of Helicobacter pylori Aklavik117: 17 reactions and 16 genes.
The model assigns no subsystems; reactions are grouped by the KEGG pathway of their KEGG reaction, so a group may be only a fragment of its pathway. Arrows are two-way because the pipeline did not curate directions.

- D-fructofuranose 1,6-bisphosphate(4-) <-> D-glyceraldehyde 3-phosphate + glycerone phosphate in the intracellular. D-fructose-1,6-bisphosphate D-glyceraldehyde-3-phosphate-lyase (glycerone-phosphate-forming) (EC 4.1.2.13), encoded by HPAKL117_00880. KEGG R01068, R01070.
- H2O + D-fructofuranose 1,6-bisphosphate(4-) <-> beta-D-fructofuranose 6-phosphate(2-) + phosphate in the intracellular. D-Fructose-1,6-bisphosphate 1-phosphohydrolase (EC 3.1.3.11), encoded by HPAKL117_07475. KEGG R00762, R04780.
- H(+) + D-fructofuranose 1,6-bisphosphate(4-) + ADP <-> ATP + beta-D-fructofuranose 6-phosphate(2-) in the intracellular. ATP:D-fructose-6-phosphate 1-phosphotransferase (EC 2.7.1.11), encoded by HPAKL117_07475. KEGG R00756, R04779.
- H(+) + NADH(2-) + 3-phospho-hydroxypyruvate <-> 3-phospho-D-glycerate + NAD(+) in the intracellular. 3-Phospho-D-glycerate:NAD+ 2-oxidoreductase (EC 1.1.1.95), encoded by HPAKL117_04935. KEGG R01513.
- 3-phospho-D-glycerate <-> 2-phospho-D-glycerate in the intracellular. 2-Phospho-D-glycerate 2,3-phosphomutase (EC 5.4.2.1, 5.4.2.4), encoded by HPAKL117_04660. KEGG R01518.
- H2O + phosphoenolpyruvate <-> 2-phospho-D-glycerate in the intracellular. 2-phospho-D-glycerate hydro-lyase (phosphoenolpyruvate-forming) (EC 4.2.1.11), encoded by HPAKL117_00770. KEGG R00658.
- H(+) + NADH(2-) + formaldehyde <-> methanol + NAD(+) in the intracellular. methanol:NAD+ oxidoreductase (EC 1.1.1.244), encoded by HPAKL117_02425 or HPAKL117_04190. KEGG R00605.
- hydrogen peroxide + formaldehyde <-> methanol + dioxygen in the intracellular. Methanol:oxygen oxidereductase (EC 1.1.3.13), encoded by HPAKL117_02425 or HPAKL117_04190. KEGG R00608.
- 2 H(+) + 2 ferrocytochrome c + formaldehyde <-> methanol + 2 ferricytochrome c in the intracellular. methanol:ferricytochrome-c oxidoreductase (EC 1.1.2.7), encoded by HPAKL117_02425 or HPAKL117_04190. KEGG R01146.
- H2O + O-phospho-L-serine <-> L-serine + phosphate in the intracellular. O-phospho-L-serine phosphohydrolase (EC 3.1.3.2, 3.1.3.26, 3.1.3.3, 3.1.3.8), encoded by HPAKL117_03090. KEGG R00582.
- (6R)-5,10-methylenetetrahydrofolate + H2O + glycine <-> L-serine + (6S)-5,6,7,8-tetrahydrofolate in the intracellular. 5,10-Methylenetetrahydrofolate:glycine hydroxymethyltransferase (EC 2.1.2.1), encoded by HPAKL117_00915. KEGG R00945.
- H2O + glycine + 5,10-methylenetetrahydromethanopterin(3-) <-> L-serine + 5,6,7,8-tetrahydromethanopterin(3-) in the intracellular. 5,10-methylenetetrahydromethanopterin:glycine hydroxymethyltransferase (EC 2.1.2.-, 2.1.2.1), encoded by HPAKL117_00915. KEGG R09099.
- L-serine + glyoxylate <-> glycine + 3-hydroxypyruvate in the intracellular. L-Serine:glyoxylate aminotransferase (EC 2.6.1.45), encoded by HPAKL117_00915. KEGG R00588.
- CoA + acetyl phosphate(2-) <-> acetyl-CoA(4-) + phosphate in the intracellular. acetyl-CoA:phosphate acetyltransferase (EC 2.3.1.8), encoded by HPAKL117_04330. KEGG R00230.
- H(+) + CO(2) + reduced ferredoxin + acetyl-CoA(4-) <-> CoA + oxidized ferredoxin + pyruvate in the intracellular. pyruvate:ferredoxin 2-oxidoreductase (CoA-acetylating) (EC 1.2.7.-, 1.2.7.1), encoded by HPAKL117_05190 or HPAKL117_05195 or HPAKL117_05200 or HPAKL117_05205. KEGG R01196.
- H2O + pyruvate + ATP <-> 2 H(+) + AMP + phosphoenolpyruvate + phosphate in the intracellular. ATP:pyruvate,water phosphotransferase (EC 2.7.9.2), encoded by HPAKL117_00585. KEGG R00199.
- acetyl phosphate(2-) + ADP <-> acetate + ATP in the intracellular. ATP:acetate phosphotransferase (EC 2.7.2.1, 2.7.2.15), encoded by HPAKL117_04325. KEGG R00315.

Genes: HPAKL117_00880, HPAKL117_00770, HPAKL117_04660, HPAKL117_07475, HPAKL117_05190, HPAKL117_05195, HPAKL117_05200, HPAKL117_05205, HPAKL117_04935, HPAKL117_03090, HPAKL117_00915, HPAKL117_04330, HPAKL117_04325, HPAKL117_00585, HPAKL117_02425, HPAKL117_04190

Subsystem: Methane metabolism